Pathway: Flagellar assembly - Halomonas sp. A3H3
KEGG pathway haah02040
Organism: Halomonas sp. A3H3 (Prokaryotes > Bacteria > other Gammaproteobacteria > Halomonas)
Derived from the reference map by orthology, which does not show that the pathway is active here.
Only part of this genome's gene assignments is listed here.
Class: Cellular Processes > Cell motility

[Genes]
* flgB (HALA3H3_340172): flagellar basal-body rod protein FlgB [K02387]
* flgC (HALA3H3_340171): flagellar basal-body rod protein FlgC [K02388]
* flgD (HALA3H3_340170): flagellar basal-body rod modification protein FlgD [K02389]
* flgF (HALA3H3_340168): flagellar basal-body rod protein FlgF [K02391]
* flgG (HALA3H3_340167): flagellar basal-body rod protein FlgG [K02392]
* flgH (HALA3H3_340166): flagellar L-ring protein FlgH [K02393]
* flgI (HALA3H3_340165): flagellar P-ring protein FlgI [K02394]
* flhA (HALA3H3_340126): flagellar biosynthesis protein FlhA [K02400]
* flhB (HALA3H3_340127): flagellar biosynthesis protein FlhB [K02401]
* flhC (HALA3H3_340139): flagellar transcriptional activator FlhC [K02402]
* flhD (HALA3H3_340140): flagellar transcriptional activator FlhD [K02403]
* fliA (HALA3H3_340122): RNA polymerase sigma factor FliA [K02405]
* fliC (HALA3H3_410056): flagellin [K02406]
* fliC (HALA3H3_550021): flagellin [K02406]
* fliE (HALA3H3_340148): flagellar hook-basal body complex protein FliE [K02408]
* fliF (HALA3H3_340149): flagellar M-ring protein FliF [K02409]
* fliG (HALA3H3_340150): flagellar motor switch protein FliG [K02410]
* fliI (HALA3H3_340152): flagellum-specific ATP synthase [K02412; EC 7.4.2.8]
* fliM (HALA3H3_340156): flagellar motor switch protein FliM [K02416]
* fliN (HALA3H3_340157): flagellar motor switch protein FliN [K02417]
* fliP (HALA3H3_340159): flagellar biosynthesis protein FliP [K02419]
* fliQ (HALA3H3_340160): flagellar biosynthesis protein FliQ [K02420]
* fliR (HALA3H3_340161): flagellar biosynthesis protein FliR [K02421]
* fliS (HALA3H3_340144): flagellar secretion chaperone FliS [K02422]
* fliT (HALA3H3_340143): flagellar protein FliT [K02423]
* motA (HALA3H3_340138): Motility protein A [K02556]
* rpoD (HALA3H3_680021): RNA polymerase primary sigma factor [K03086]
* rpoN (HALA3H3_950092): RNA polymerase sigma-54 factor [K03092]
